AGORA2 Pseudomonas putida GB 1: Thiamine metabolism
Organism: Pseudomonas putida GB 1
13 reactions and 14 genes.
Reactions are grouped by the subsystem they have in other AGORA2 strains.

reaction | equation | compartment | EC | gene rule | PMID
AHMMPS: 4-amino-5-hydroxymethyl-2-methylpyrimidine synthetase | 5-amino-1-(5-phospho-D-ribosyl)imidazole + H2O → 4-Amino-5-hydroxymethyl-2-methylpyrimidine + glycolaldehyde + 0.5 O2 + phosphate | cytoplasm | - | PPUTGB1_RS25150 | -
HMPK1: hydroxymethylpyrimidine kinase (ATP) | 4-Amino-5-hydroxymethyl-2-methylpyrimidine + ATP → 4-Amino-2-methyl-5-phosphomethylpyrimidine + ADP + H+ | cytoplasm | 2.7.1.49 | PPUTGB1_RS24445 | -
PMPK: phosphomethylpyrimidine kinase | 4-Amino-2-methyl-5-phosphomethylpyrimidine + ATP → 2-Methyl-4-amino-5-hydroxymethylpyrimidine diphosphate + ADP | cytoplasm | 2.7.4.7 | 76869.5.4833_18.peg | -
TMPPP: thiamine-phosphate diphosphorylase | 2-Methyl-4-amino-5-hydroxymethylpyrimidine diphosphate + 4-Methyl-5-(2-phosphoethyl)-thiazole + H+ → Diphosphate + Thiamin monophosphate | cytoplasm | 2.5.1.3 | PPUTGB1_RS24450 | -
TMPK: thiamine-phosphate kinase | ATP + Thiamin monophosphate → ADP + Thiamine diphosphate | cytoplasm | 2.7.4.16 | PPUTGB1_RS02885 | -
TMPPP_1: Thiamine-phosphate diphosphorylase | 2-Methyl-4-amino-5-hydroxymethylpyrimidine diphosphate + 4-Methyl-5-[2-(phosphonooxy)ethyl]-1,3-thiazole-2-carboxylate + 2 H+ ⇌ CO2 + Diphosphate + Thiamin monophosphate | cytoplasm | - | 76869.5.4834_5.peg | -
AMPMS2: 4-amino-2-methyl-5-phosphomethylpyrimidine synthetase | 5-amino-1-(5-phospho-D-ribosyl)imidazole + H2O + NAD+ → 4-Amino-2-methyl-5-phosphomethylpyrimidine + 2 Formate + 3 H+ + NADH | cytoplasm | - | - | -
AMPMS3: 4-amino-2-methyl-5-phosphomethylpyrimidine synthetase | 5-amino-1-(5-phospho-D-ribosyl)imidazole + S-Adenosyl-L-methionine → 4-Amino-2-methyl-5-phosphomethylpyrimidine + carbon monoxide + 5-Deoxyadenosine + Formate + 2 H+ + L-methionine | cytoplasm | - | 76869.5.4974_16.peg | -
GLYO: Glycine oxidase | Glycine + O2 → Hydrogen peroxide + Iminoglycine | cytoplasm | 1.4.3.19 | 76869.5.663.peg | -
DXYTST: Thiazole synthase | 1-deoxy-D-xylulose 5-phosphate + Iminoglycine + Thiocarboxy-[ThiS protein] ⇌ 2-[(2R,5Z)-2-Carboxy-4-methylthiazol-5(2H)-ylidene]ethyl phosphate + 2 H2O + H+ + [ThiS protein] | cytoplasm | - | 76869.5.5155.peg | -
GLYO1: Glycine oxidase | Glycine + H2O + O2 → glyoxylate + Hydrogen peroxide + Ammonium | cytoplasm | 1.4.3.19, 1.4.3.3 | PPUTGB1_RS03375 | -
THII: tRNA uracil 4-sulfurtransferase | Adenylyl-[ThiS protein] + S-sulfanylcysteine-[IscS protein] + NADPH ⇌ AMP + HS-[IscS protein] + NADP+ + Thiocarboxy-[ThiS protein] | cytoplasm | - | 76869.5.5095_21.peg | -
THZPSN: thiazole phosphate synthesis | ATP + L-cysteine + 1-deoxy-D-xylulose 5-phosphate + L-tyrosine → 4-Hydroxy-benzyl alcohol + 4-Methyl-5-(2-phosphoethyl)-thiazole + L-alanine + AMP + CO2 + H2O + H+ + Diphosphate | cytoplasm | - | unknown gene and PPUTGB1_RS26050 and unknown genes and PPUTGB1_RS10645 and PPUTGB1_RS26045 | -

Genes: PPUTGB1_RS25150, 76869.5.4974_16.peg, 76869.5.5155.peg, 76869.5.663.peg, PPUTGB1_RS03375, PPUTGB1_RS24445, 76869.5.4833_18.peg, 76869.5.5095_21.peg, PPUTGB1_RS26050, PPUTGB1_RS10645, PPUTGB1_RS26045, PPUTGB1_RS02885, PPUTGB1_RS24450, 76869.5.4834_5.peg